One subsystem of Path2Models BMID000000142625, a genome-scale metabolic model of Staphylococcus aureus (strain TW20 / 0582): 6 reactions and 4 genes.
The model assigns no subsystems; reactions are grouped by the KEGG pathway of their KEGG reaction, so a group may be only a fragment of its pathway. Arrows are two-way because the pipeline did not curate directions.

- 2-oxoglutarate + L-phenylalanine <-> keto-phenylpyruvate + L-glutamate in the intracellular. L-Phenylalanine:2-oxoglutarate aminotransferase (EC 2.6.1.1, 2.6.1.24, 2.6.1.42, 2.6.1.5, 2.6.1.57, 2.6.1.58, 2.6.1.60, 2.6.1.7, 2.6.1.9), encoded by SATW20_07990 or SATW20_28140. KEGG R00694.
- 2-oxoglutarate + D-phenylalanine zwitterion <-> keto-phenylpyruvate + D-glutamate in the intracellular. D-Phenylalanine:2-oxoglutarate aminotransferase (EC 2.6.1.21), encoded by SATW20_17400. KEGG R01582.
- H2O + NAD(+) + L-phenylalanine <-> H(+) + NADH(2-) + NH4(+) + keto-phenylpyruvate in the intracellular. L-phenylalanine:NAD+ oxidoreductase (deaminating) (EC 1.4.1.20, 1.4.1.9), encoded by SATW20_07990 or SATW20_28140. KEGG R00688.
- H(+) + NADH(2-) + acetyl-CoA(4-) <-> CoA + acetaldehyde + NAD(+) in the intracellular. acetaldehyde:NAD+ oxidoreductase (CoA-acetylating) (EC 1.2.1.10), encoded by SATW20_01590. KEGG R00228.
- H2O + dioxygen + L-phenylalanine <-> NH4(+) + keto-phenylpyruvate + hydrogen peroxide in the intracellular. L-Phenylalanine:oxygen oxidoreductase (deaminating) (EC 1.4.3.2), encoded by SATW20_07990 or SATW20_28140. KEGG R00689.
- pyruvate + L-phenylalanine <-> keto-phenylpyruvate + L-alanine zwitterion in the intracellular. L-phenylalanine:pyruvate aminotransferase (EC 2.6.1.58), encoded by SATW20_07990 or SATW20_28140. KEGG R00692.

Genes: SATW20_07990, SATW20_28140, SATW20_17400, SATW20_01590

Subsystem: Phenylalanine metabolism